Exchange and demand reactions in Campylobacter coli
Subsystem of 195.3313 (emmamglass/PATHGENN), a genome-scale metabolic model of Campylobacter coli. It holds 46 reactions.

Boundary reactions, extracellular, both ways: Na+; Cl-; L-Alanine; Fe2+; K+; HYXN; L-Cysteine; L-Isoleucine; L-Threonine; L-Leucine; Folate; PAN; L-Tryptophan; L-Lysine; Mn2+; Ca2+; Pyridoxol; Riboflavin; Cytosine; BIOT; L-Tyrosine; Mg; Nicotinamide; L-Valine; H2O; L-Methionine; Phosphate; L-Arginine; L-Histidine; Co2+; L-Asparagine; L-Aspartate; L-Glutamine; L-Glutamate; Glycine; L-Phenylalanine; L-Proline; L-Serine; D-Glucose.

Boundary reactions, cytosol, both ways: Tetrathionate; Oxaloacetate; 2-Oxoglutarate; N2; Sulfate; Oxalosuccinate.

Boundary reactions, cytosol, leaves the system: Biomass.